One subsystem of 2025039.0 (lanl/friendlyNets), a genome-scale metabolic model of Pseudolactococcus reticulitermitis: 9 reactions and 3 genes.
The model file names no subsystems; reactions are grouped by the subsystem or pathway that their identifiers have in BiGG, VMH, KEGG or MetaCyc, so a group may be only a fragment of its pathway.

1. rxn41452_c0, EC 2.1.1.197
   S-Adenosyl-L-methionine + Malonyl-acyl-carrierprotein- => S-Adenosyl-homocysteine + Malonyl-acp-methyl-ester  (cytosol)

2. 3-oxo-glutaryl-[acp] methyl ester synthase
   Malonyl-acp-methyl-ester + Malonyl-acyl-carrierprotein- <=> CO2 + ACP + 3-Ketoglutaryl-ACP-methyl-ester  (cytosol)
   Genes: WP_094783790.1

3. 3-oxo-glutaryl-[acp] methyl ester reductase, EC 1.1.1.100
   3-Ketoglutaryl-ACP-methyl-ester + NADPH + H+ <=> 3-Hydroxyglutaryl-ACP-methyl-ester + NADP  (cytosol)
   Genes: WP_094783791.1

4. RXN-11477, EC 4.2.1.59
   3-Hydroxyglutaryl-ACP-methyl-ester => Enoylglutaryl-ACP-methyl-esters + H2O  (cytosol)
   Genes: WP_094783788.1

5. RXN-11478, EC 1.3.1.10
   NADPH + H+ + Enoylglutaryl-ACP-methyl-esters => Glutaryl-ACP-methyl-esters + NADP  (cytosol)

6. RXN-11479, EC 2.3.1.41
   Malonyl-acyl-carrierprotein- + Glutaryl-ACP-methyl-esters => CO2 + ACP + 3-Ketopimeloyl-ACP-methyl-esters  (cytosol)

7. 3-oxo-pimeloyl-[acp] methyl ester reductase, EC 1.1.1.100
   3-Ketopimeloyl-ACP-methyl-esters + NADPH + H+ <=> NADP + 3-hydroxypimeloyl-ACP-methyl-esters  (cytosol)
   Genes: WP_094783791.1

8. RXN-11481, EC 4.2.1.59
   3-hydroxypimeloyl-ACP-methyl-esters => Enoylpimeloyl-ACP-methyl-esters + H2O  (cytosol)
   Genes: WP_094783788.1

9. RXN-11482, EC 1.3.1.10
   NADPH + H+ + Enoylpimeloyl-ACP-methyl-esters => NADP + O-[S-(6-methoxycarbonylhexanoyl)pantetheine-4'-phosphoryl]-L-serine(1-) residue  (cytosol)

Genes: WP_094783791.1, WP_094783788.1, WP_094783790.1

Subsystem: biotin biosynthesis I